Pathway: Pantothenate and CoA biosynthesis - Leclercia sp. LSNIH3
KEGG pathway leh00770
Organism: Leclercia sp. LSNIH3 (Prokaryotes > Bacteria > Enterobacteria > Leclercia)
Genes are placed on KEGG's reference pathway by orthology. The organism may not use every step.
Class: Metabolism > Metabolism of cofactors and vitamins

[Pantothenate biosynthesis, valine/L-aspartate => pantothenate (module M00119, complete in this genome)]
Step 1: L-Valine <=> 3-Methyl-2-oxobutanoic acid. L-Valine + 2-Oxoglutarate <=> 3-Methyl-2-oxobutanoic acid + L-Glutamate (R01214, EC 2.6.1.42). Catalysed by branched-chain amino acid aminotransferase: C3F35_12570.
Step 2: 3-Methyl-2-oxobutanoic acid => 2-Dehydropantoate. 5,10-Methylenetetrahydrofolate + 3-Methyl-2-oxobutanoic acid + H2O <=> Tetrahydrofolate + 2-Dehydropantoate (R01226, EC 2.1.2.11). Catalysed by 3-methyl-2-oxobutanoate hydroxymethyltransferase: panB (C3F35_07805).
Step 3: 2-Dehydropantoate <=> (R)-Pantoate. (R)-Pantoate + NADP+ <=> 2-Dehydropantoate + NADPH + H+ (R02472, EC 1.1.1.169). Catalysed by 2-dehydropantoate 2-reductase: C3F35_06630.
Step 4: New starting compound: L-Aspartate => beta-Alanine. L-Aspartate <=> beta-Alanine + CO2 (R00489, EC 4.1.1.11). Catalysed by aspartate 1-decarboxylase: panD (C3F35_07815).
Step 5: (R)-Pantoate + beta-Alanine => Pantothenate. ATP + (R)-Pantoate + beta-Alanine <=> AMP + Diphosphate + Pantothenate (R02473, EC 6.3.2.1). Catalysed by pantoate--beta-alanine ligase: C3F35_07810.

[Coenzyme A biosynthesis, pantothenate => CoA (module M00120, complete in this genome)]
Step 1: Pantothenate => D-4'-Phosphopantothenate. ATP + Pantothenate <=> ADP + D-4'-Phosphopantothenate (R03018, EC 2.7.1.33). Catalysed by type I pantothenate kinase: C3F35_10720.
Step 2: D-4'-Phosphopantothenate => (R)-4'-Phosphopantothenoyl-L-cysteine. CTP + D-4'-Phosphopantothenate + L-Cysteine <=> CMP + Diphosphate + (R)-4'-Phosphopantothenoyl-L-cysteine (R04231, EC 6.3.2.5). Catalysed by phosphopantothenoylcysteine decarboxylase / phosphopantothenate---cysteine ligase: coaBC (C3F35_11185).
Step 3: (R)-4'-Phosphopantothenoyl-L-cysteine => Pantetheine 4'-phosphate. (R)-4'-Phosphopantothenoyl-L-cysteine <=> Pantetheine 4'-phosphate + CO2 (R03269, EC 4.1.1.36). Catalysed by phosphopantothenoylcysteine decarboxylase / phosphopantothenate---cysteine ligase: coaBC.
Step 4: Pantetheine 4'-phosphate <=> Dephospho-CoA. ATP + Pantetheine 4'-phosphate <=> Diphosphate + Dephospho-CoA (R03035, EC 2.7.7.3). Catalysed by pantetheine-phosphate adenylyltransferase: C3F35_11160.
Step 5: Dephospho-CoA => CoA. ATP + Dephospho-CoA <=> ADP + CoA (R00130, EC 2.7.1.24). Catalysed by dephospho-CoA kinase: C3F35_07970.

[Further reactions]
  3-Aminopropanal => beta-Alanine. 3-Aminopropanal + NAD+ + H2O <=> beta-Alanine + NADH + H+ (R00904, EC 1.2.1.3). Catalysed by aldehyde dehydrogenase (NAD+): C3F35_08955.
  Pantetheine 4'-phosphate <=> Dephospho-CoA. Dephospho-CoA + H2O <=> Pantetheine 4'-phosphate + AMP (R03036, EC 3.6.1.9). Catalysed by nucleoside triphosphate diphosphatase: C3F35_16430.
  CoA + Apo-[acyl-carrier protein] => Acyl-carrier protein + Adenosine 3',5'-bisphosphate. CoA + Apo-[acyl-carrier protein] <=> Adenosine 3',5'-bisphosphate + Acyl-carrier protein (R01625, EC 2.7.8.7, 2.7.8.-). Catalysed by holo-[acyl-carrier protein] synthase: acpS (C3F35_17670); enterobactin synthetase component D / holo-[acyl-carrier protein] synthase: C3F35_05690; 4'-phosphopantetheinyl transferase: C3F35_13120.
  Acyl-carrier protein => Pantetheine 4'-phosphate + Apo-[acyl-carrier protein]. Acyl-carrier protein + H2O <=> Pantetheine 4'-phosphate + Apo-[acyl-carrier protein] (R01623, EC 3.1.4.14). Catalysed by acyl carrier protein phosphodiesterase: C3F35_06735.
  Pyruvate => (S)-2-Acetolactate. (S)-2-Acetolactate + CO2 <=> 2 Pyruvate (R00226, EC 2.2.1.6). Catalysed by acetolactate synthase I/II/III large subunit: C3F35_08090, ilvB (C3F35_11440), C3F35_12560; acetolactate synthase I/III small subunit: C3F35_08085, C3F35_11435; acetolactate synthase II small subunit: C3F35_12565.
  (S)-2-Acetolactate => (R)-2,3-Dihydroxy-3-methylbutanoate. (R)-2,3-Dihydroxy-3-methylbutanoate + NADP+ <=> (S)-2-Acetolactate + NADPH + H+ (R04439, EC 1.1.1.86). Catalysed by ketol-acid reductoisomerase: C3F35_12590.
  (R)-2,3-Dihydroxy-3-methylbutanoate => 3-Methyl-2-oxobutanoic acid. (R)-2,3-Dihydroxy-3-methylbutanoate <=> 3-Methyl-2-oxobutanoic acid + H2O (R04441, EC 4.2.1.9). Catalysed by dihydroxy-acid dehydratase: C3F35_12575.
  3-Ureidopropionate => beta-Alanine. 3-Ureidopropionate + H2O <=> beta-Alanine + CO2 + Ammonia (R00905, EC 3.5.1.6). Catalysed by beta-ureidopropionase / N-carbamoyl-L-amino-acid hydrolase: C3F35_00185.
  Pantetheine => Pantetheine 4'-phosphate. ATP + Pantetheine <=> ADP + Pantetheine 4'-phosphate (R02971, EC 2.7.1.33). Catalysed by type I pantothenate kinase: C3F35_10720.
  N-((R)-Pantothenoyl)-L-cysteine => (R)-4'-Phosphopantothenoyl-L-cysteine. ATP + N-((R)-Pantothenoyl)-L-cysteine <=> ADP + (R)-4'-Phosphopantothenoyl-L-cysteine (R04391, EC 2.7.1.33). Catalysed by type I pantothenate kinase: C3F35_10720.

[Modules complete in this genome]
  Valine/isoleucine biosynthesis, pyruvate => valine / 2-oxobutanoate => isoleucine (M00019)
  Pantothenate biosynthesis, valine/L-aspartate => pantothenate (M00119)
  Coenzyme A biosynthesis, pantothenate => CoA (M00120)
